Propanoate metabolism in Yarrowia lipolytica
Subsystem of v4.1.2 (Halion1/dFBA-Y.lipo), a genome-scale metabolic model of Yarrowia lipolytica. It holds 23 reactions and 28 genes.

1. 4-aminobutyrate transaminase, EC 2.6.1.19
   2-oxoglutarate + gamma-aminobutyrate → L-glutamate + succinic semialdehyde  (cytoplasm)
   Genes: YALI0E18238g
   Evidence: PMID 10590462
   KEGG R01648
   Note: Reaction included due to bidirectional BLAST with S. cerevisiae gene, added by getModelFromHomology

2. acetyl-CoA synthetase, EC 6.2.1.1
   acetate + ATP + CoA → acetyl-CoA + AMP + diphosphate  (cytoplasm)
   Genes: YALI0F05962g
   Evidence: PMID 8910545
   KEGG R00235
   Note: Reaction included due to bidirectional BLAST with S. cerevisiae gene, added by getModelFromHomology

3. acetyl-CoA C-acetyltransferase, EC 2.3.1.9
   2 acetyl-CoA → acetoacetyl-CoA + CoA  (cytoplasm)
   Genes: YALI0B08536g or YALI0E11099g

4. acetyl-CoA carboxylase, reaction, EC 6.3.4.14
   acetyl-CoA + ATP + bicarbonate → ADP + H+ + malonyl-CoA + phosphate  (cytoplasm)
   Genes: YALI0E30591g and YALI0C11407g
   KEGG R00742
   Note: Reaction included due to orthology and bidirectional BLAST with S. cerevisiae gene, added by getModelFromHomology

5. acetyl-CoA synthetase, EC 6.2.1.1
   acetate + ATP + CoA → acetyl-CoA + AMP + diphosphate  (mitochondrion)
   Genes: YALI0F05962g
   KEGG R00235
   Note: Reaction included due to bidirectional BLAST with S. cerevisiae gene, added by getModelFromHomology

6. acetyl-CoA C-acetyltransferase, EC 2.3.1.9
   2 acetyl-CoA → acetoacetyl-CoA + CoA  (mitochondrion)
   Genes: YALI0B08536g or YALI0E11099g

7. acetyl-Coa carboxylase, EC 6.3.4.14, 6.4.1.2
   acetyl-CoA + ATP + bicarbonate → ADP + H+ + phosphate + malonyl-CoA  (mitochondrion)
   Genes: YALI0C11407g
   Evidence: PMID 14761959
   KEGG R00742
   Note: Reaction included due to bidirectional BLAST with S. cerevisiae gene, added by getModelFromHomology

8. acetyl-CoA synthetase nuclear, EC 6.2.1.1
   ATP + CoA + acetate → acetyl-CoA + AMP + diphosphate  (nucleus)
   Genes: YALI0F05962g
   Evidence: PMID 16857587
   KEGG R00235
   Note: Reaction included due to bidirectional BLAST with S. cerevisiae gene, added by getModelFromHomology

9. aconitase, EC 4.2.1.79
   2-methylcitrate ⇌ (2S,3R)-3-hydroxybutane-1,2,3-tricarboxylic acid  (mitochondrion)
   Genes: YALI0F02497g
   Evidence: PMID 16332871
   Note: Reaction included due to orthology and bidirectional BLAST with S. cerevisiae gene, added by getModelFromHomology

10. glycine cleavage system, EC 1.4.4.2, 1.8.1.4, 2.1.2.10
   L-glycine + NAD + THF → 5,10-methylenetetrahydrofolate + ammonium + CO2 + NADH  (mitochondrion)
   Genes: YALI0E00242g and YALI0F02849g and YALI0D20768g and YALI0A09856g
   Note: Reaction included due to orthology and bidirectional BLAST with S. cerevisiae gene, added by getModelFromHomology, manual curated grRules

11. itaconate-CoA ligase (ADP-forming), EC 6.2.1.5
   ATP + CoA + itaconate ⇌ ADP + itaconyl-CoA + phosphate  (mitochondrion)
   Genes: YALI0D04741g and YALI0E24013g
   Evidence: PMID 9874242
   KEGG R02404
   Note: Reaction included due to orthology and bidirectional BLAST with S. cerevisiae gene, added by getModelFromHomology

12. L-lactaldehyde:NADP+ 1-oxidoreductase, EC 1.1.1.-, 1.1.1.21, 1.1.1.265, 1.1.1.283
   H+ + methylglyoxal + NADPH → (S)-lactaldehyde + NADP(+)  (cytoplasm)
   Genes: YALI0B08052g or YALI0C20251g or YALI0D07062g or YALI0D07634g or YALI0D08778g or YALI0D11616g or YALI0D12386g or YALI0F09097g or YALI0F24937g
   Evidence: PMID 12722185
   KEGG R02260

13. pyruvate dehydrogenase, EC 1.2.4.1, 1.8.1.4, 2.3.1.12
   CoA + NAD + pyruvate → acetyl-CoA + CO2 + NADH  (mitochondrion)
   Genes: YALI0E27005g and YALI0F20702g and YALI0D20768g and YALI0B09845g and YALI0D23683g
   Evidence: PMID 8433986
   KEGG R00209
   Note: Reaction included due to orthology and bidirectional BLAST with S. cerevisiae gene, added by getModelFromHomology, manual curated grRules

14. tetrahydrofolate aminomethyltransferase, EC 1.4.4.2, 1.8.1.4, 2.1.2.10
   5,10-methenyl-THF + H2O → 5-formyltetrahydrofolic acid + H+  (mitochondrion)
   Genes: YALI0E00242g and YALI0F02849g and YALI0D20768g and YALI0A09856g
   Note: Reaction included due to orthology and bidirectional BLAST with S. cerevisiae gene, added by getModelFromHomology, manual curated grRules

15. glycine-cleavage complex (lipoamide), EC 1.4.4.2, 1.8.1.4, 2.1.2.10
   H+ + L-glycine + lipoamide → CO2 + S(8)-aminomethyldihydrolipoamide  (mitochondrion)
   Genes: YALI0E00242g and YALI0F02849g and YALI0D20768g and YALI0A09856g
   Note: Reaction included due to orthology and bidirectional BLAST with S. cerevisiae gene, added by getModelFromHomology, manual curated grRules

16. glycine-cleavage system (lipoamide), EC 1.4.4.2, 1.8.1.4, 2.1.2.10
   S(8)-aminomethyldihydrolipoamide + THF → 5,10-methylenetetrahydrofolate + ammonium + dihydrolipoamide  (mitochondrion)
   Genes: YALI0E00242g and YALI0F02849g and YALI0D20768g and YALI0A09856g
   Note: Reaction included due to orthology and bidirectional BLAST with S. cerevisiae gene, added by getModelFromHomology, manual curated grRules

17. glycine-cleavage complex (lipoamide), EC 1.2.4.2, 1.4.4.2, 1.8.1.4, 2.1.2.10, 2.3.1.61
   dihydrolipoamide + NAD → H+ + lipoamide + NADH  (mitochondrion)
   Genes: YALI0E00242g and YALI0F02849g and YALI0D20768g and YALI0A09856g
   KEGG R01698
   Note: Reaction included due to orthology and bidirectional BLAST with S. cerevisiae gene, added by getModelFromHomology, manual curated grRules

18. oxoglutarate dehydrogenase (lipoamide), EC 1.2.4.2, 1.8.1.4, 2.3.1.61
   2-oxoglutarate + H+ + lipoamide → CO2 + S(8)-succinyldihydrolipoamide  (mitochondrion)
   Genes: YALI0E16929g and YALI0D20768g and YALI0E33517g
   Evidence: PMID 10224250
   Note: Reaction included due to bidirectional BLAST with S. cerevisiae gene, added by getModelFromHomology

19. oxoglutarate dehydrogenase (dihydrolipoamide S-succinyltransferase), EC 1.2.4.2, 1.8.1.4, 2.3.1.61
   CoA + S(8)-succinyldihydrolipoamide → dihydrolipoamide + succinyl-CoA  (mitochondrion)
   Genes: YALI0E16929g and YALI0D20768g and YALI0E33517g
   Evidence: PMID 2178788
   Note: Reaction included due to bidirectional BLAST with S. cerevisiae gene, added by getModelFromHomology

20. succinate-CoA ligase (ADP-forming), EC 6.2.1.5
   ADP + phosphate + succinyl-CoA → ATP + CoA + succinate  (mitochondrion)
   Genes: YALI0D04741g and YALI0E24013g
   Evidence: PMID 9874242
   KEGG R00405
   Note: Reaction included due to orthology and bidirectional BLAST with S. cerevisiae gene, added by getModelFromHomology

21. glycine-cleavage complex (lipoylprotein), EC 1.4.4.2, 1.8.1.4, 2.1.2.10
   H+ + L-glycine + lipoylprotein → CO2 + S(8)-aminomethyldihydrolipoylprotein  (mitochondrion)
   Genes: YALI0E00242g and YALI0F02849g and YALI0D20768g and YALI0A09856g
   KEGG R03425
   Note: Reaction included due to orthology and bidirectional BLAST with S. cerevisiae gene, added by getModelFromHomology, manual curated grRules

22. glycine-cleavage complex (lipoylprotein), EC 1.4.4.2, 1.8.1.4, 2.1.2.10
   S(8)-aminomethyldihydrolipoylprotein + THF → 5,10-methylenetetrahydrofolate + ammonium + dihydrolipoylprotein  (mitochondrion)
   Genes: YALI0E00242g and YALI0F02849g and YALI0D20768g and YALI0A09856g
   Note: Reaction included due to orthology and bidirectional BLAST with S. cerevisiae gene, added by getModelFromHomology, manual curated grRules

23. glycine-cleavage complex (lipoylprotein), EC 1.4.4.2, 1.8.1.4, 2.1.2.10
   dihydrolipoylprotein + NAD → H+ + lipoylprotein + NADH  (mitochondrion)
   Genes: YALI0E00242g and YALI0F02849g and YALI0D20768g and YALI0A09856g
   KEGG R03815
   Note: Reaction included due to orthology and bidirectional BLAST with S. cerevisiae gene, added by getModelFromHomology, manual curated grRules